Pathway: Quorum sensing - Klebsiella sp. M5al
KEGG pathway klm02024
Organism: Klebsiella sp. M5al (Prokaryotes > Bacteria > Enterobacteria > Klebsiella)
Derived from the reference map by orthology, which does not show that the pathway is active here.
Only part of this genome's gene assignments is listed here.
Class: Cellular Processes > Cellular community - prokaryotes

[Interactions and regulation (reference wiring, genes placed by orthology)]
  BWI76_24340 [qseC] activates BWI76_24335 [qseB] by phosphorylation.
  BWI76_24335 [qseB] represses expression of BWI76_06055 [fusK].
  BWI76_22115 [luxS] is linked to R-THMF (relation type not given).

[Genes]
  BWI76_11945: GTP cyclohydrolase II [K01497; EC 3.5.4.25]
  BWI76_08600: 3-deoxy-7-phosphoheptulonate synthase [K01626; EC 2.5.1.54]
  BWI76_15085: 3-deoxy-D-arabinose-heptulosonic-7-phosphate synthase [K01626; EC 2.5.1.54]
  BWI76_17075: 3-deoxy-7-phosphoheptulonate synthase [K01626; EC 2.5.1.54]
  BWI76_21480: 3-deoxy-7-phosphoheptulonate synthase [K01626; EC 2.5.1.54]
  BWI76_11860: anthranilate synthase component I [K01657; EC 4.1.3.27]
  BWI76_10600: pectate lyase [K01728; EC 4.2.2.2]
  BWI76_17800: long-chain-fatty-acid--CoA ligase [K01897; EC 6.2.1.3]
  BWI76_07270: ABC transporter ATP-binding protein [K01995]
  livG (BWI76_26335): ABC transporter ATP-binding protein [K01995]
  BWI76_05985: branched-chain amino acid ABC transporter permease [K01998]
  BWI76_05995: branched-chain amino acid ABC transporter substrate-binding protein [K01999]
  BWI76_13790: peptide ABC transporter permease [K02033]
  BWI76_13795: ABC transporter substrate binding protein [K02035]
  BWI76_16680: ABC transporter substrate-binding protein [K02035]
  BWI76_19320: ABC transporter substrate-binding protein [K02035]
  BWI76_13405: spermidine/putrescine ABC transporter substrate-binding protein [K02055]
  BWI76_04800: preprotein translocase subunit SecA [K03070; EC 7.4.2.8]
  BWI76_21530: signal recognition particle protein [K03106; EC 3.6.5.4]
  BWI76_22115: S-ribosylhomocysteine lyase [K07173; EC 4.4.1.21]
  BWI76_24340: two-component sensor histidine kinase [K07645; EC 2.7.13.3]
  BWI76_24335: two-component system response regulator QseB [K07666]
  BWI76_21260: two-component sensor histidine kinase [K07711; EC 2.7.13.3]
  rcsA (BWI76_18380): LuxR family transcriptional regulator, capsular biosynthesis positive transcription factor [K07781]
  BWI76_18345: transcriptional regulator SdiA [K07782]
  BWI76_24640: autoinducer 2 aldolase [K08321; EC 2.3.1.245]
  BWI76_01890: transcriptional regulator Zur [K09823]
  BWI76_13935: hypothetical protein [K09936]
  BWI76_24670: autoinducer-2 kinase [K11216; EC 2.7.1.189]
  BWI76_24635: autoinducer-2 (AI-2) modifying protein LsrG [K11530; EC 5.3.1.32]
  BWI76_06350: bifunctional diaminohydroxyphosphoribosylaminopyrimidine deaminase/5-amino-6-(5-phosphoribosylamino)uracil reductase [K11752; EC 3.5.4.26, 1.1.1.193]
  BWI76_15100: phenazine-specific anthranilate synthase [K13063; EC 2.6.1.86]
  BWI76_12510: oligopeptide ABC transporter substrate-binding protein OppA [K15580]
  oppB (BWI76_17235): oligopeptide transport system permease protein [K15581]
  oppD (BWI76_17225): oligopeptide transport system ATP-binding protein [K15583]
  BWI76_15095: 2,3-dihydro-2,3-dihydroxybenzoate synthetase [K20261; EC 3.3.2.15]
  BWI76_06055: MASE1 sensor histidine kinase [K20263; EC 2.7.13.3]
